FSW8-bin-3_model_KBase_model (celawson87/reverseEcology): Fatty acid biosynthesis
Organism: an organism or community that the file does not name
23 reactions and 10 genes.
The model file names no subsystems; reactions are grouped by the subsystem or pathway that their identifiers have in BiGG, VMH, KEGG or MetaCyc, so a group may be only a fragment of its pathway.

- NADH + 2 H+ + (2E)-Dodecenoyl-[acp] => NAD + Dodecanoyl-ACP in the cytosol_0. Dodecanoyl acyl carrier protein malonyl CoA C acyltransferasedecarboxylating oxoacyl and enoyl reducing (EC 1.3.1.9, 2.3.1.86), encoded by FSW8-bin-3.genome.CDS.2929.
- Dodecanoyl-ACP + Malonyl-acyl-carrierprotein- => CO2 + 3-oxotetradecanoyl-acp + ACP in the cytosol_0. dodecanoyl acyl carrier protein malonyl acyl carrier protein C acyltransferase decarboxylating (EC 2.3.1.179, 2.3.1.180, 2.3.1.41), encoded by FSW8-bin-3.genome.CDS.1665 or FSW8-bin-3.genome.CDS.2514.
- NADP + HMA <=> NADPH + 3-oxotetradecanoyl-acp in the cytosol_0. 3R 3 Hydroxytetradecanoyl acyl carrier protein NADP oxidoreductase (EC 1.1.1.100, 2.3.1.85, 2.3.1.86), encoded by FSW8-bin-3.genome.CDS.2980 or FSW8-bin-3.genome.CDS.2000 or FSW8-bin-3.genome.CDS.2664 or FSW8-bin-3.genome.CDS.2126 or FSW8-bin-3.genome.CDS.2299 or FSW8-bin-3.genome.CDS.2930.
- NADH + 2 H+ + (2E)-Decenoyl-[acp] => NAD + Decanoyl-ACP in the cytosol_0. Decanoyl acyl carrier protein malonyl CoA C acyltransferasedecarboxylating oxoacyl and enoyl reducing (EC 1.3.1.9, 2.3.1.86), encoded by FSW8-bin-3.genome.CDS.2929.
- Decanoyl-ACP + Malonyl-acyl-carrierprotein- => CO2 + 3-oxododecanoyl-acp + ACP in the cytosol_0. Decanoyl acyl carrier protein malonyl acyl carrier protein C acyltransferase decarboxylating (EC 2.3.1.179, 2.3.1.180, 2.3.1.41), encoded by FSW8-bin-3.genome.CDS.2514 or FSW8-bin-3.genome.CDS.1665.
- NADP + D-3-Hydroxydodecanoyl-[acp] <=> NADPH + 3-oxododecanoyl-acp in the cytosol_0. (3R)-3-Hydroxydodecanoyl-[acyl-carrier-protein]:NADP+ oxidoreductase (EC 1.1.1.100, 2.3.1.85, 2.3.1.86), encoded by FSW8-bin-3.genome.CDS.2930 or FSW8-bin-3.genome.CDS.2299 or FSW8-bin-3.genome.CDS.2126 or FSW8-bin-3.genome.CDS.2664 or FSW8-bin-3.genome.CDS.2980 or FSW8-bin-3.genome.CDS.2000.
- NADP + R-3-hydroxypalmitoyl-acyl-carrierprotein- <=> NADPH + 3-oxohexadecanoyl-acp in the cytosol_0. (3R)-3-Hydroxypalmitoyl-[acyl-carrier-protein]:NADP+ oxidoreductase (EC 1.1.1.100, 2.3.1.85, 2.3.1.86), encoded by FSW8-bin-3.genome.CDS.2126 or FSW8-bin-3.genome.CDS.2980 or FSW8-bin-3.genome.CDS.2000 or FSW8-bin-3.genome.CDS.2664 or FSW8-bin-3.genome.CDS.2299 or FSW8-bin-3.genome.CDS.2930.
- NADH + 2 H+ + But-2-enoyl-[acyl-carrier protein] => NAD + Butyryl-ACP in the cytosol_0. Butyryl acyl carrier protein malonyl CoA C acyltransferasedecarboxylating oxoacyl and enoyl reducing (EC 1.3.1.9, 2.3.1.86), encoded by FSW8-bin-3.genome.CDS.2929.
- Butyryl-ACP + Malonyl-acyl-carrierprotein- => CO2 + 3-Oxohexanoyl-[acp] + ACP in the cytosol_0. butyryl acyl carrier protein malonyl acyl carrier protein C acyltransferase decarboxylating (EC 2.3.1.179, 2.3.1.180, 2.3.1.41), encoded by FSW8-bin-3.genome.CDS.2514 or FSW8-bin-3.genome.CDS.1665.
- NADP + D-3-Hydroxyhexanoyl-[acp] <=> NADPH + 3-Oxohexanoyl-[acp] in the cytosol_0. (3R)-3-Hydroxyhexanoyl-[acyl-carrier-protein]:NADP+ oxidoreductase (EC 1.1.1.100, 2.3.1.85, 2.3.1.86), encoded by FSW8-bin-3.genome.CDS.2930 or FSW8-bin-3.genome.CDS.2299 or FSW8-bin-3.genome.CDS.2980 or FSW8-bin-3.genome.CDS.2000 or FSW8-bin-3.genome.CDS.2664 or FSW8-bin-3.genome.CDS.2126.
- NADP + (R)-3-Hydroxydecanoyl-[acyl-carrier protein] <=> NADPH + H+ + 3-oxodecanoyl-acp in the cytosol_0. (3R)-3-Hydroxydecanoyl-[acyl-carrier-protein]:NADP+ oxidoreductase (EC 1.1.1.100, 2.3.1.85, 2.3.1.86), encoded by FSW8-bin-3.genome.CDS.2126 or FSW8-bin-3.genome.CDS.2980 or FSW8-bin-3.genome.CDS.2000 or FSW8-bin-3.genome.CDS.2664 or FSW8-bin-3.genome.CDS.2299 or FSW8-bin-3.genome.CDS.2930.
- Malonyl-acyl-carrierprotein- + Acetyl-ACP => CO2 + Acetoacetyl-ACP + ACP in the cytosol_0. Acyl acyl carrier protein malonyl acyl carrier protein C acyltransferase decarboxylating (EC 2.3.1.179, 2.3.1.180, 2.3.1.41), encoded by FSW8-bin-3.genome.CDS.1665 or FSW8-bin-3.genome.CDS.2514.
- NADP + (R)-3-Hydroxybutanoyl-[acyl-carrier protein] <=> NADPH + Acetoacetyl-ACP in the cytosol_0. (3R)-3-Hydroxybutanoyl-[acyl-carrier protein]:NADP+ oxidoreductase (EC 1.1.1.100, 2.3.1.85, 2.3.1.86), encoded by FSW8-bin-3.genome.CDS.2930 or FSW8-bin-3.genome.CDS.2299 or FSW8-bin-3.genome.CDS.2664 or FSW8-bin-3.genome.CDS.2000 or FSW8-bin-3.genome.CDS.2980 or FSW8-bin-3.genome.CDS.2126.
- NADH + H+ + (2E)-Octadecenoyl-[acp] <=> NAD + Stearoyl-[acyl-carrier protein] in the cytosol_0. rxn07579 (EC 1.3.1.-, 1.3.1.9), encoded by FSW8-bin-3.genome.CDS.2929.
- NADH + H+ + (2E)-Octenoyl-[acp] => NAD + Octanoyl-ACP in the cytosol_0. Octanoyl acyl carrier protein malonyl CoA C acyltransferasedecarboxylating oxoacyl and enoyl reducing (EC 1.3.1.9, 2.3.1.86), encoded by FSW8-bin-3.genome.CDS.2929.
- Octanoyl-ACP + Malonyl-acyl-carrierprotein- => CO2 + 3-oxodecanoyl-acp + ACP in the cytosol_0. Octanoyl acyl carrier protein malonyl acyl carrier protein C acyltransferase decarboxylating (EC 2.3.1.179, 2.3.1.180, 2.3.1.41), encoded by FSW8-bin-3.genome.CDS.2514 or FSW8-bin-3.genome.CDS.1665.
- ATP + CoA + Palmitate => PPi + AMP + H+ + Palmitoyl-CoA in the cytosol_0. Palmitate:CoA ligase (AMP-forming) (EC 6.2.1.3), encoded by FSW8-bin-3.genome.CDS.2387.
- NADP + (R)-3-Hydroxyoctanoyl-[acyl-carrier protein] <=> NADPH + H+ + 3-oxooctanoyl-acp in the cytosol_0. (3R)-3-Hydroxyoctanoyl-[acyl-carrier-protein]:NADP+ oxidoreductase (EC 1.1.1.100, 2.3.1.85, 2.3.1.86), encoded by FSW8-bin-3.genome.CDS.2930 or FSW8-bin-3.genome.CDS.2299 or FSW8-bin-3.genome.CDS.2126 or FSW8-bin-3.genome.CDS.2664 or FSW8-bin-3.genome.CDS.2980 or FSW8-bin-3.genome.CDS.2000.
- NADH + H+ + (2E)-Hexadecenoyl-[acp] => NAD + hexadecanoyl-acp in the cytosol_0. Hexadecanoyl acyl carrier protein malonyl CoA C acyltransferasedecarboxylating oxoacyl and enoyl reducing (EC 1.3.1.9, 2.3.1.86), encoded by FSW8-bin-3.genome.CDS.2929.
- NADH + 2 H+ + (2E)-Tetradecenoyl-[acp] => NAD + Myristoyl-ACP in the cytosol_0. Tetradecanoyl acyl carrier protein malonyl CoA C acyltransferasedecarboxylating oxoacyl and enoyl reducing (EC 1.3.1.9, 2.3.1.86), encoded by FSW8-bin-3.genome.CDS.2929.
- Myristoyl-ACP + Malonyl-acyl-carrierprotein- => CO2 + 3-oxohexadecanoyl-acp + ACP in the cytosol_0. Tetradecanoyl acyl carrier protein malonyl acyl carrier protein C acyltransferase decarboxylating (EC 2.3.1.179, 2.3.1.180, 2.3.1.41), encoded by FSW8-bin-3.genome.CDS.1665 or FSW8-bin-3.genome.CDS.2514.
- NADH + H+ + (2E)-Hexenoyl-[acp] => NAD + Hexanoyl-ACP in the cytosol_0. Hexanoyl acyl carrier protein malonyl CoA C acyltransferasedecarboxylating oxoacyl and enoyl reducing (EC 1.3.1.9, 2.3.1.86), encoded by FSW8-bin-3.genome.CDS.2929.
- H+ + Hexanoyl-ACP + Malonyl-acyl-carrierprotein- => CO2 + 3-oxooctanoyl-acp + ACP in the cytosol_0. hexanoyl acyl carrier protein malonyl acyl carrier protein C acyltransferase decarboxylating (EC 2.3.1.179, 2.3.1.180, 2.3.1.41), encoded by FSW8-bin-3.genome.CDS.2514 or FSW8-bin-3.genome.CDS.1665.